bin_7_acI-B2_SEED_model (celawson87/reverseEcology): Ubiquinone and other terpenoid-quinone biosynthesis
Organism: an organism or community that the file does not name
6 reactions and 9 genes.
The model file names no subsystems; reactions are grouped by the subsystem or pathway that their identifiers have in BiGG, VMH, KEGG or MetaCyc, so a group may be only a fragment of its pathway.

1. Chorismate hydroxymutase, EC 5.4.99.6
   Chorismate <=> Isochorismate  (cytosol_0)
   Genes: kb|g.261695.CDS.1350 or kb|g.261695.CDS.46

2. 2-succinyl-5-enolpyruvyl-6-hydroxy-3-cyclohexene-1-carboxylate, EC 2.2.1.9
   Isochorismate + H+ + 2-Oxoglutarate => 2-Succinyl-5-enolpyruvyl-6-hydroxy-3-cyclohexene-1-carboxylate + CO2  (cytosol_0)
   Genes: kb|g.261695.CDS.45 or kb|g.261695.CDS.1349

3. L-Tyrosine:2-oxoglutarate aminotransferase, EC 2.6.1.5
   2-Oxoglutarate + L-Tyrosine <=> p-hydroxyphenylpyruvate + L-Glutamate  (cytosol_0)
   Genes: kb|g.261695.CDS.1561 and unknown gene

4. O-succinylbenzoate-CoA synthase, EC 4.2.1.-
   SHCHC => Succinylbenzoate + H2O  (cytosol_0)
   Genes: kb|g.261695.CDS.1348 or kb|g.261695.CDS.1248

5. O-Succinylbenzoate:CoA ligase (AMP-forming), EC 6.2.1.26
   Succinylbenzoate + H+ + ATP + CoA => AMP + Succinylbenzoyl-CoA + PPi  (cytosol_0)
   Genes: kb|g.261695.CDS.1346

6. rxn05024, EC 4.1.3.36
   H+ + Succinylbenzoyl-CoA => H2O + 1,4-Dihydroxy-2-naphthoyl-CoA  (cytosol_0)
   Genes: kb|g.261695.CDS.1347